SRR9220613.asm1 (Gibbons-Lab/2021_microbiome_course_data): Channel-type facilitator
Organism: an organism or community that the file does not name
3 reactions and 11 genes.
The model file names no subsystems; reactions are grouped by the subsystem or pathway that their identifiers have in BiGG, VMH, KEGG or MetaCyc, so a group may be only a fragment of its pathway.

reaction | equation | compartment | EC | gene rule | PMID
Kt3r: Potassium transport out via proton antiport | H+ [extracellular space] + Potassium [cytosol] -> H+ [cytosol] + Potassium [extracellular space] | several | - | k141_21_300 | -
NARK: Nitrite transport, extracellular | Nitrite [cytosol] <-> Nitrite [extracellular space] | several | - | k141_18_212 or k141_21_328 or k141_36_30 or k141_39_512 or (k141_14_83 and k141_18_212) | -
r2465_1: Cation Diffusion Facilitator (Cdf) Tcdb:2.A.4.2.3 | Zinc [extracellular space] -> Zinc [cytosol] | several | - | k141_16_250 or k141_22_217 or k141_23_67 or k141_27_53 or k141_9_68 | -

Genes: k141_21_300, k141_18_212, k141_21_328, k141_36_30, k141_39_512, k141_14_83, k141_16_250, k141_22_217, k141_23_67, k141_27_53, k141_9_68